A KEGG organism pathway
Organism: Herbaspirillum sp. DW155 (Prokaryotes > Bacteria > Betaproteobacteria > Herbaspirillum)
Derived from the reference map by orthology, which does not show that the pathway is active here.

## Reaction sequence 1 (genes listed for only part of it)
1. 5-Phospho-alpha-D-ribose 1-diphosphate <=> 1-(5-Phospho-D-ribosyl)-ATP. 1-(5-Phospho-D-ribosyl)-ATP + Diphosphate <=> ATP + 5-Phospho-alpha-D-ribose 1-diphosphate (R01071, EC 2.4.2.17). Catalysed by ATP phosphoribosyltransferase: hisG (HBDW_42320); ATP phosphoribosyltransferase regulatory subunit: HBDW_30620.
2. 1-(5-Phospho-D-ribosyl)-ATP => Phosphoribosyl-AMP. 1-(5-Phospho-D-ribosyl)-ATP + H2O <=> Phosphoribosyl-AMP + Diphosphate (R04035, EC 3.6.1.31). Catalysed by phosphoribosyl-ATP pyrophosphohydrolase: HBDW_42230.
3. Phosphoribosyl-AMP => 5-(5-Phospho-D-ribosylaminoformimino)-1-(5-phosphoribosyl)-imidazole-4-carboxamide. Phosphoribosyl-AMP + H2O <=> 5-(5-Phospho-D-ribosylaminoformimino)-1-(5-phosphoribosyl)-imidazole-4-carboxamide (R04037, EC 3.5.4.19). Catalysed by phosphoribosyl-AMP cyclohydrolase: hisI (HBDW_42240).
4. 5-(5-Phospho-D-ribosylaminoformimino)-1-(5-phosphoribosyl)-imidazole-4-carboxamide <=> N-(5'-Phospho-D-1'-ribulosylformimino)-5-amino-1-(5''-phospho-D-ribosyl)-4-imidazolecarboxamide (R04640, EC 5.3.1.16). Catalysed by phosphoribosylformimino-5-aminoimidazole carboxamide ribotide isomerase: hisA (HBDW_42260).
5. N-(5'-Phospho-D-1'-ribulosylformimino)-5-amino-1-(5''-phospho-D-ribosyl)-4-imidazolecarboxamide => D-erythro-1-(Imidazol-4-yl)glycerol 3-phosphate. N-(5'-Phospho-D-1'-ribulosylformimino)-5-amino-1-(5''-phospho-D-ribosyl)-4-imidazolecarboxamide + L-Glutamine <=> D-erythro-1-(Imidazol-4-yl)glycerol 3-phosphate + 1-(5'-Phosphoribosyl)-5-amino-4-imidazolecarboxamide + L-Glutamate (R04558, EC 4.3.2.10). Catalysed by imidazole glycerol-phosphate synthase subunit HisF: hisF (HBDW_42250); imidazole glycerol-phosphate synthase subunit HisH: hisH (HBDW_42270).
6. D-erythro-1-(Imidazol-4-yl)glycerol 3-phosphate => 3-(Imidazol-4-yl)-2-oxopropyl phosphate. D-erythro-1-(Imidazol-4-yl)glycerol 3-phosphate <=> 3-(Imidazol-4-yl)-2-oxopropyl phosphate + H2O (R03457, EC 4.2.1.19). Catalysed by imidazoleglycerol-phosphate dehydratase: hisB (HBDW_42280).
7. 3-(Imidazol-4-yl)-2-oxopropyl phosphate <=> L-Histidinol phosphate. L-Histidinol phosphate + 2-Oxoglutarate <=> 3-(Imidazol-4-yl)-2-oxopropyl phosphate + L-Glutamate (R03243, EC 2.6.1.9). Catalysed by histidinol-phosphate aminotransferase: hisC (HBDW_42290), hisC (HBDW_48520).
8. L-Histidinol phosphate => L-Histidinol. Reaction R03013. No gene is listed for this step.
9. L-Histidinol => L-Histidinal. L-Histidinol + NAD+ <=> L-Histidinal + NADH + H+ (R03012, EC 1.1.1.23). Catalysed by histidinol dehydrogenase: hisD (HBDW_42310).
10. L-Histidinal => L-Histidine. L-Histidinal + H2O + NAD+ <=> L-Histidine + NADH + H+ (R01163, EC 1.1.1.23). Catalysed by histidinol dehydrogenase: hisD.

## Reaction sequence 2 (genes listed for only part of it)
1. L-Histidine => Urocanate. L-Histidine <=> Urocanate + Ammonia (R01168, EC 4.3.1.3). Catalysed by histidine ammonia-lyase: HBDW_46820.
2. Urocanate => 4-Imidazolone-5-propanoate. Reaction R02914. No gene is listed for this step.
3. 4-Imidazolone-5-propanoate => N-Formimino-L-glutamate. Reaction R02288. No gene is listed for this step.
4. N-Formimino-L-glutamate => N-Formyl-L-glutamate. N-Formimino-L-glutamate + H2O <=> N-Formyl-L-glutamate + Ammonia (R02286, EC 3.5.3.13). Catalysed by formimidoylglutamate deiminase: HBDW_22430.
5. N-Formyl-L-glutamate => L-Glutamate. N-Formyl-L-glutamate + H2O <=> Formate + L-Glutamate (R00525, EC 3.5.1.68). Catalysed by N-formylglutamate deformylase: hutG (HBDW_22440).

## Further reactions
* L-Histidine => Hercynine. L-Histidine + 3 S-Adenosyl-L-methionine + H+ <=> Hercynine + 3 S-Adenosyl-L-homocysteine (R01169, EC 2.1.1.44). Catalysed by L-histidine Nalpha-methyltransferase: egtD (HBDW_35690).
* Imidazole-4-acetaldehyde => Imidazole-4-acetate. Imidazole-4-acetaldehyde + NAD+ + H2O <=> Imidazole-4-acetate + NADH + H+ (R04065, EC 1.2.1.3). Catalysed by aldehyde dehydrogenase (NAD+): HBDW_09570, HBDW_21910, HBDW_36450, HBDW_45910.

Name of this pathway: Histidine metabolism - Herbaspirillum sp. DW155
KEGG pathway hew00340
Class: Metabolism > Amino acid metabolism

## Modules complete in this genome
* Histidine biosynthesis, PRPP => histidine (M00026)
